Tyrosine metabolism in Megamonas funiformis YIT 11815
Subsystem of AGORA 1.03 Megamonas funiformis YIT 11815, a genome-scale metabolic model of Megamonas funiformis YIT 11815. It holds 5 reactions and 5 genes.

- 3,4-Dihydroxymandelaldehyde + H+ + NADH ⇌ 3,4-Dihydroxyphenylethyleneglycol + NAD+ in the cytosol. 3, 4-Dihydroxyphenylethyleneglycol:NAD+ Oxidoreductase (EC 1.1.1.1), encoded by g.27486.CDS.1540 or g.27486.CDS.2099.
- L-Arogenate + NAD+ ⇌ CO2 + NADH + L-tyrosine in the cytosol. Arogenate dehydrogenase (NAD+), encoded by 742816.3.peg.2032.
- 2-Oxoglutarate + L-tyrosine ⇌ 3-(4-hydroxyphenyl)pyruvate + L-glutamate(1-) in the cytosol. Tyrosine Transaminase (EC 2.6.1.1, 2.6.1.5, 2.6.1.57), encoded by 742816.3.peg.1092.
- NAD+ + Prephenate → 3-(4-hydroxyphenyl)pyruvate + CO2 + NADH in the cytosol. prephenate dehydrogenase (EC 1.3.1.12), encoded by 742816.3.peg.2032.
- NADP+ + Prephenate → 3-(4-hydroxyphenyl)pyruvate + CO2 + NADPH in the cytosol. PrephenateNADP+ oxidoreductase(decarboxylating) (EC 1.3.1.13), encoded by g.27486.CDS.1993.